One subsystem of HOT1A3_RAST_annotation_gapfill_model_SEED_model (wosnat/HOT1A3-model), a genome-scale metabolic model of an organism or community that the file does not name: 3 reactions and 2 genes.
The model file names no subsystems; reactions are grouped by the subsystem or pathway that their identifiers have in BiGG, VMH, KEGG or MetaCyc, so a group may be only a fragment of its pathway.

1. dTDP 4 dehydro 6 deoxy alpha D glucopyranose dTDP 3 dehydro 6 deoxy alpha D glucopyranose isomerase, EC 5.3.2.4
   dTDP-4-oxo-6-deoxy-D-glucose <-> dTDP-3-oxo-6-deoxy-alpha-D-glucose  (cytosol_0)
   Genes: ACZ81_RS11880

2. TDP-4-keto-6-deoxyhexose 3,4-isomerase, EC 5.3.1.-
   dTDP-4-oxo-2,6-dideoxy-L-mannose <-> dTDP 1-ester with 2,6-dideoxy-L-erythro-hexopyranos-3-ulose  (cytosol_0)
   Genes: ACZ81_RS11880

3. dTDP-4-amino-4,6-dideoxy-D-glucose ammonia-lyase(dTDP-3-oxo-4,6-dideoxy-D-glucose-forming), EC 4.3.1.-
   dTDP-4-amino-4,6-dideoxy-D-glucose <-> NH3 + dTDP-3-oxo-4,6-dideoxy-D-glucose  (cytosol_0)
   Genes: ACZ81_RS11375

Genes: ACZ81_RS11880, ACZ81_RS11375

Subsystem: Polyketide sugar unit biosynthesis